One subsystem of AGORA2 Cutibacterium acnes HL074PA1, a genome-scale metabolic model of Cutibacterium acnes HL074PA1, version 2.01: 6 reactions and 8 genes.

- 4-Aminobutanal + H2O + NAD+ => 4-Aminobutanoate + 2 H+ + NADH in the cytosol. Aminobutyraldehyde Dehydrogenase (EC 1.2.1.-, 1.2.1.19, 1.2.1.3), encoded by WP_002516030.1 or (HMPREF9574_RS07800 or WP_011183651.1). Rhea 19108; KEGG R02549; MetaNetX MNXR95191.
- 4-Aminobutanal + H2O + NADP+ <=> 4-Aminobutanoate + 2 H+ + NADPH in the cytosol. 4-Aminobutyraldehyde:nad[c]+ oxidoreductase (EC 1.2.1.3), encoded by WP_002516030.1. MetaNetX MNXR14923.
- beta-Alanyl-CoA <=> H+ + Ammonium + acryloyl-CoA(4-) in the cytosol. beta-Alanyl-CoA cmmonia-lyase, encoded by WP_032504538.1 or HMPREF9574_RS03840.
- beta-Aminopropion aldehyde + H2O + NAD+ => beta-alanine + 2 H+ + NADH in the cytosol. Beta-Aminopropion Aldehyde:NAD+ Oxidoreductase, encoded by WP_002516030.1. MetaNetX MNXR95891.
- beta-Alanopine + H2O + NAD+ <=> beta-alanine + H+ + NADH + Pyruvate in the cytosol. N-(D-1-carboxyethyl)-beta-alanine:NAD+ oxidoreductase(beta-alanine-forming), encoded by HMPREF9574_RS09895.
- H2O + N-Acetyl-beta-alanine <=> Acetate + beta-alanine in the cytosol. N-Acetyl-beta-alanine amidohydrolase, encoded by WP_002516723.1 or HMPREF9574_RS07050.

Genes: WP_002516030.1, HMPREF9574_RS07800, WP_011183651.1, WP_032504538.1, HMPREF9574_RS03840, HMPREF9574_RS09895, WP_002516723.1, HMPREF9574_RS07050

Subsystem: Beta-alanine metabolism